Biosynthesis of amino acids - Actinocatenispora thailandica
KEGG pathway atl01230
Organism: Actinocatenispora thailandica (Prokaryotes > Bacteria > Actinomycetota > Actinocatenispora)
Derived from the reference map by orthology, which does not show that the pathway is active here.
Class: Pathway map

This map presents a modular architecture of the biosynthesis pathways of twenty amino acids, which may be viewed as consisting of the core part and its extensions. The core part is the KEGG module for conversion of three-carbon compounds from glyceraldehyde-3P to pyruvate, together with the pathways around serine and glycine. This KEGG module is the most conserved one in the KEGG MODULE database and is found in almost all the completely sequenced genomes. The extensions are the pathways containing the reaction modules RM001, RM033, RM032, and RM002 for biosynthesis of branched-chain amino acids (left) and basic amino acids (bottom), and the pathways for biosynthesis of histidine and aromatic amino acids (top right). It is interesting to note that the so-called essential amino acids that cannot be synthesized in human and other organisms generally appear in these extensions. Furthermore, the bottom extension of basic amino acids appears to be most divergent containing multiple pathways for lysine biosynthesis and multiple gene sets for arginine biosynthesis.

Valine/isoleucine biosynthesis, pyruvate => valine / 2-oxobutanoate => isoleucine (module M00019, complete in this genome):
(1) Pyruvate => (S)-2-Acetolactate. (S)-2-Acetolactate + CO2 <=> 2 Pyruvate (R00226, EC 2.2.1.6). Catalysed by acetolactate synthase I/II/III large subunit: Athai_06410, ilvB (Athai_22020); acetolactate synthase I/III small subunit: ilvH (Athai_22030).
(2) (S)-2-Acetolactate <=> 3-Hydroxy-3-methyl-2-oxobutanoic acid (R05071, EC 1.1.1.86). Catalysed by ketol-acid reductoisomerase: ilvC (Athai_22040).
(3) 3-Hydroxy-3-methyl-2-oxobutanoic acid => (R)-2,3-Dihydroxy-3-methylbutanoate. (R)-2,3-Dihydroxy-3-methylbutanoate + NADP+ <=> 3-Hydroxy-3-methyl-2-oxobutanoic acid + NADPH + H+ (R04440, EC 1.1.1.86). Catalysed by ketol-acid reductoisomerase: ilvC.
Alternative to steps 2-3: (S)-2-Acetolactate => (R)-2,3-Dihydroxy-3-methylbutanoate. (R)-2,3-Dihydroxy-3-methylbutanoate + NADP+ <=> (S)-2-Acetolactate + NADPH + H+ (R04439, EC 1.1.1.86). Catalysed by ketol-acid reductoisomerase: ilvC.
(4) (R)-2,3-Dihydroxy-3-methylbutanoate => 3-Methyl-2-oxobutanoic acid. (R)-2,3-Dihydroxy-3-methylbutanoate <=> 3-Methyl-2-oxobutanoic acid + H2O (R04441, EC 4.2.1.9). Catalysed by dihydroxy-acid dehydratase: ilvD (Athai_22000).
(5) 3-Methyl-2-oxobutanoic acid <=> L-Valine. L-Valine + 2-Oxoglutarate <=> 3-Methyl-2-oxobutanoic acid + L-Glutamate (R01214, EC 2.6.1.42). Catalysed by branched-chain amino acid aminotransferase: ilvE (Athai_22100).
(6) New starting compound: 2-Oxobutanoate => (S)-2-Aceto-2-hydroxybutanoate. Pyruvate + 2-Oxobutanoate <=> (S)-2-Aceto-2-hydroxybutanoate + CO2 (R08648, EC 2.2.1.6). Catalysed by acetolactate synthase I/II/III large subunit: Athai_06410, ilvB; acetolactate synthase I/III small subunit: ilvH.
(7) (S)-2-Aceto-2-hydroxybutanoate <=> (R)-3-Hydroxy-3-methyl-2-oxopentanoate (R05069, EC 1.1.1.86). Catalysed by ketol-acid reductoisomerase: ilvC.
(8) (R)-3-Hydroxy-3-methyl-2-oxopentanoate => (R)-2,3-Dihydroxy-3-methylpentanoate. (R)-2,3-Dihydroxy-3-methylpentanoate + NADP+ <=> (R)-3-Hydroxy-3-methyl-2-oxopentanoate + NADPH + H+ (R05068, EC 1.1.1.86). Catalysed by ketol-acid reductoisomerase: ilvC.
(9) (R)-2,3-Dihydroxy-3-methylpentanoate => (S)-3-Methyl-2-oxopentanoic acid. (R)-2,3-Dihydroxy-3-methylpentanoate <=> (S)-3-Methyl-2-oxopentanoic acid + H2O (R05070, EC 4.2.1.9). Catalysed by dihydroxy-acid dehydratase: ilvD.
(10) (S)-3-Methyl-2-oxopentanoic acid <=> L-Isoleucine. L-Isoleucine + 2-Oxoglutarate <=> (S)-3-Methyl-2-oxopentanoic acid + L-Glutamate (R02199, EC 2.6.1.42). Catalysed by branched-chain amino acid aminotransferase: ilvE.

Lysine biosynthesis, succinyl-DAP pathway, aspartate => lysine (module M00016, complete in this genome):
(1) L-Aspartate => 4-Phospho-L-aspartate. ATP + L-Aspartate <=> ADP + 4-Phospho-L-aspartate (R00480, EC 2.7.2.4). Catalysed by aspartate kinase: lysC (Athai_57940).
(2) 4-Phospho-L-aspartate => L-Aspartate 4-semialdehyde. L-Aspartate 4-semialdehyde + Orthophosphate + NADP+ <=> 4-Phospho-L-aspartate + NADPH + H+ (R02291, EC 1.2.1.11). Catalysed by aspartate-semialdehyde dehydrogenase: asd_1 (Athai_23940), asd_2 (Athai_57950).
(3) L-Aspartate 4-semialdehyde => (2S,4S)-4-Hydroxy-2,3,4,5-tetrahydrodipicolinate. L-Aspartate 4-semialdehyde + Pyruvate <=> (2S,4S)-4-Hydroxy-2,3,4,5-tetrahydrodipicolinate + H2O (R10147, EC 4.3.3.7). Catalysed by 4-hydroxy-tetrahydrodipicolinate synthase: dapA_1 (Athai_11490), dapA2 (Athai_23890), Athai_33360, Athai_52290.
(4) (2S,4S)-4-Hydroxy-2,3,4,5-tetrahydrodipicolinate => 2,3,4,5-Tetrahydrodipicolinate. 2,3,4,5-Tetrahydrodipicolinate + NAD+ + H2O <=> (2S,4S)-4-Hydroxy-2,3,4,5-tetrahydrodipicolinate + NADH + H+ (R04198, EC 1.17.1.8). Catalysed by 4-hydroxy-tetrahydrodipicolinate reductase: dapB (Athai_23800). Alternatively: 2,3,4,5-Tetrahydrodipicolinate + NADP+ + H2O <=> (2S,4S)-4-Hydroxy-2,3,4,5-tetrahydrodipicolinate + NADPH + H+ (R04199, EC 1.17.1.8). Catalysed by 4-hydroxy-tetrahydrodipicolinate reductase: dapB.
(5) 2,3,4,5-Tetrahydrodipicolinate => N-Succinyl-2-L-amino-6-oxoheptanedioate. Succinyl-CoA + 2,3,4,5-Tetrahydrodipicolinate + H2O <=> CoA + N-Succinyl-2-L-amino-6-oxoheptanedioate (R04365, EC 2.3.1.117). Catalysed by 2,3,4,5-tetrahydropyridine-2,6-dicarboxylate N-succinyltransferase: dapD (Athai_51490).
(6) N-Succinyl-2-L-amino-6-oxoheptanedioate => N-Succinyl-LL-2,6-diaminoheptanedioate. N-Succinyl-LL-2,6-diaminoheptanedioate + 2-Oxoglutarate <=> N-Succinyl-2-L-amino-6-oxoheptanedioate + L-Glutamate (R04475, EC 2.6.1.17). Catalysed by acetylornithine/N-succinyldiaminopimelate aminotransferase: Athai_30730, Athai_30740; N-succinyldiaminopimelate aminotransferase: Athai_23110.
(7) N-Succinyl-LL-2,6-diaminoheptanedioate => LL-2,6-Diaminoheptanedioate. N-Succinyl-LL-2,6-diaminoheptanedioate + H2O <=> Succinate + LL-2,6-Diaminoheptanedioate (R02734, EC 3.5.1.18). Catalysed by succinyl-diaminopimelate desuccinylase: Athai_33800, dapE (Athai_51460).
(8) LL-2,6-Diaminoheptanedioate <=> meso-2,6-Diaminoheptanedioate (R02735, EC 5.1.1.7). Catalysed by diaminopimelate epimerase: dapF (Athai_41120).
(9) meso-2,6-Diaminoheptanedioate => L-Lysine. meso-2,6-Diaminoheptanedioate <=> L-Lysine + CO2 (R00451, EC 4.1.1.20). Catalysed by diaminopimelate decarboxylase: lysA (Athai_36010).

Glycolysis, core module involving three-carbon compounds (module M00002, complete in this genome):
(1) Glycerone phosphate <=> D-Glyceraldehyde 3-phosphate. D-Glyceraldehyde 3-phosphate <=> Glycerone phosphate (R01015, EC 5.3.1.1). Catalysed by triosephosphate isomerase (TIM): tpiA (Athai_25740).
(2) D-Glyceraldehyde 3-phosphate <=> 3-Phospho-D-glyceroyl phosphate. D-Glyceraldehyde 3-phosphate + Orthophosphate + NAD+ <=> 3-Phospho-D-glyceroyl phosphate + NADH + H+ (R01061, EC 1.2.1.12). Catalysed by glyceraldehyde 3-phosphate dehydrogenase (phosphorylating): gapA (Athai_25720).
(3) 3-Phospho-D-glyceroyl phosphate <=> 3-Phospho-D-glycerate. ATP + 3-Phospho-D-glycerate <=> ADP + 3-Phospho-D-glyceroyl phosphate (R01512, EC 2.7.2.3). Catalysed by phosphoglycerate kinase: pgk (Athai_25730).
(4) 3-Phospho-D-glycerate <=> 2-Phospho-D-glycerate. 2-Phospho-D-glycerate <=> 3-Phospho-D-glycerate (R01518, EC 5.4.2.11). Catalysed by 2,3-bisphosphoglycerate-dependent phosphoglycerate mutase: gpmA (Athai_56490); 2,3-bisphosphoglycerate-dependent phosphoglycerate mutase: Athai_38700, Athai_65290, Athai_65900.
(5) 2-Phospho-D-glycerate <=> Phosphoenolpyruvate. 2-Phospho-D-glycerate <=> Phosphoenolpyruvate + H2O (R00658, EC 4.2.1.11). Catalysed by enolase 1/2/3: eno1 (Athai_05090).
(6) Phosphoenolpyruvate => Pyruvate. ATP + Pyruvate <=> ADP + Phosphoenolpyruvate (R00200, EC 2.7.1.40). Catalysed by pyruvate kinase: pyk (Athai_25200).

Threonine biosynthesis, aspartate => homoserine => threonine (module M00018, complete in this genome):
(1) L-Aspartate => 4-Phospho-L-aspartate. Reaction R00480 (lysC), as in step 1 of module M00016.
(2) 4-Phospho-L-aspartate => L-Aspartate 4-semialdehyde. Reaction R02291 (asd_1, asd_2), as in step 2 of module M00016.
(3) L-Aspartate 4-semialdehyde => L-Homoserine. L-Homoserine + NAD+ <=> L-Aspartate 4-semialdehyde + NADH + H+ (R01773, EC 1.1.1.3). Catalysed by homoserine dehydrogenase: thrA (Athai_36000). Alternatively: L-Homoserine + NADP+ <=> L-Aspartate 4-semialdehyde + NADPH + H+ (R01775, EC 1.1.1.3). Catalysed by homoserine dehydrogenase: thrA.
(4) L-Homoserine => O-Phospho-L-homoserine. ATP + L-Homoserine <=> ADP + O-Phospho-L-homoserine (R01771, EC 2.7.1.39). Catalysed by homoserine kinase: thrB (Athai_35890).
(5) O-Phospho-L-homoserine => L-Threonine. O-Phospho-L-homoserine + H2O <=> L-Threonine + Orthophosphate (R01466, EC 4.2.3.1). Catalysed by threonine synthase: Athai_02890, Athai_35990.

Ornithine biosynthesis, glutamate => ornithine (module M00028, complete in this genome):
(1) L-Glutamate => N-Acetyl-L-glutamate. Acetyl-CoA + L-Glutamate <=> CoA + N-Acetyl-L-glutamate (R00259, EC 2.3.1.1). Catalysed by amino-acid N-acetyltransferase: Athai_23380; glutamate N-acetyltransferase / amino-acid N-acetyltransferase: argJ (Athai_30760); N-acetylglutamate synthase: Athai_51530.
(2) N-Acetyl-L-glutamate => N-Acetyl-L-glutamate 5-phosphate. ATP + N-Acetyl-L-glutamate <=> ADP + N-Acetyl-L-glutamate 5-phosphate (R02649, EC 2.7.2.8). Catalysed by acetylglutamate kinase: argB (Athai_30750).
(3) N-Acetyl-L-glutamate 5-phosphate => N-Acetyl-L-glutamate 5-semialdehyde. N-Acetyl-L-glutamate 5-semialdehyde + Orthophosphate + NADP+ <=> N-Acetyl-L-glutamate 5-phosphate + NADPH + H+ (R03443, EC 1.2.1.38). Catalysed by N-acetyl-gamma-glutamyl-phosphate reductase: argC (Athai_30770).
(4) N-Acetyl-L-glutamate 5-semialdehyde => N-Acetylornithine. N-Acetylornithine + 2-Oxoglutarate <=> N-Acetyl-L-glutamate 5-semialdehyde + L-Glutamate (R02283, EC 2.6.1.11). Catalysed by acetylornithine/N-succinyldiaminopimelate aminotransferase: Athai_30730, Athai_30740.
(5) N-Acetylornithine => L-Ornithine. N-Acetylornithine + L-Glutamate <=> L-Ornithine + N-Acetyl-L-glutamate (R02282, EC 2.3.1.35). Catalysed by glutamate N-acetyltransferase / amino-acid N-acetyltransferase: argJ.

Pentose phosphate pathway, non-oxidative phase, fructose-6P => ribose-5P (module M00007, complete in this genome):
(1) D-Fructose 6-phosphate + D-Glyceraldehyde 3-phosphate <=> D-Erythrose 4-phosphate + D-Xylulose 5-phosphate (R01067, EC 2.2.1.1). Catalysed by transketolase: tktA (Athai_25830), Athai_40470, Athai_61810, Athai_61820.
(2) D-Erythrose 4-phosphate + D-Fructose 6-phosphate <=> Sedoheptulose 7-phosphate + D-Glyceraldehyde 3-phosphate. Sedoheptulose 7-phosphate + D-Glyceraldehyde 3-phosphate <=> D-Erythrose 4-phosphate + D-Fructose 6-phosphate (R08575, EC 2.2.1.2). Catalysed by transaldolase: talA (Athai_25820).
(3) Sedoheptulose 7-phosphate + D-Glyceraldehyde 3-phosphate <=> D-Ribose 5-phosphate + D-Xylulose 5-phosphate (R01641, EC 2.2.1.1). Catalysed by transketolase: tktA, Athai_40470, Athai_61810, Athai_61820.
(4) D-Xylulose 5-phosphate <=> D-Ribulose 5-phosphate. D-Ribulose 5-phosphate <=> D-Xylulose 5-phosphate (R01529, EC 5.1.3.1). Catalysed by ribulose-phosphate 3-epimerase: rpe (Athai_30950).
(5) D-Ribulose 5-phosphate <=> D-Ribose 5-phosphate. D-Ribose 5-phosphate <=> D-Ribulose 5-phosphate (R01056, EC 5.3.1.6). Catalysed by ribose 5-phosphate isomerase B: Athai_12370, derI1 (Athai_12410), Athai_42550.

Citrate cycle, first carbon oxidation, oxaloacetate => 2-oxoglutarate (module M00010, complete in this genome):
(1) Oxaloacetate + Acetyl-CoA => Citrate. Citrate + CoA <=> Acetyl-CoA + H2O + Oxaloacetate (R00351, EC 2.3.3.1). Catalysed by citrate synthase: Athai_03600, Athai_05520, gltA2 (Athai_26180).
(2) Citrate => Isocitrate. Citrate <=> cis-Aconitate + H2O (R01325, EC 4.2.1.3). Catalysed by aconitate hydratase: Athai_33740, Athai_48940. Then: Isocitrate <=> cis-Aconitate + H2O (R01900, EC 4.2.1.3). Catalysed by aconitate hydratase: Athai_33740, Athai_48940. Alternatively: Citrate <=> Isocitrate (R01324, EC 4.2.1.3). Catalysed by aconitate hydratase: Athai_33740, Athai_48940.
(3) Isocitrate => 2-Oxoglutarate. Isocitrate + NADP+ <=> Oxalosuccinate + NADPH + H+ (R01899, EC 1.1.1.42). Catalysed by isocitrate dehydrogenase: icd (Athai_52060). Then: Oxalosuccinate <=> 2-Oxoglutarate + CO2 (R00268, EC 1.1.1.42). Catalysed by isocitrate dehydrogenase: icd. Alternatively: Isocitrate + NADP+ <=> 2-Oxoglutarate + CO2 + NADPH + H+ (R00267, EC 1.1.1.42). Catalysed by isocitrate dehydrogenase: icd.

Proline biosynthesis, glutamate => proline (module M00015, complete in this genome):
(1) L-Glutamate => L-Glutamyl 5-phosphate. ATP + L-Glutamate <=> ADP + L-Glutamyl 5-phosphate (R00239, EC 2.7.2.11). Catalysed by glutamate 5-kinase: proB (Athai_42970).
(2) L-Glutamyl 5-phosphate => L-Glutamate 5-semialdehyde. L-Glutamate 5-semialdehyde + Orthophosphate + NADP+ <=> L-Glutamyl 5-phosphate + NADPH + H+ (R03313, EC 1.2.1.41). Catalysed by glutamate-5-semialdehyde dehydrogenase: proA (Athai_42920).
(3) L-Glutamate 5-semialdehyde => (S)-1-Pyrroline-5-carboxylate. L-Glutamate 5-semialdehyde <=> (S)-1-Pyrroline-5-carboxylate + H2O (R03314). Non-enzymatic.
(4) (S)-1-Pyrroline-5-carboxylate => L-Proline. L-Proline + NADP+ <=> (S)-1-Pyrroline-5-carboxylate + NADPH + H+ (R01251, EC 1.5.1.2). Catalysed by pyrroline-5-carboxylate reductase: proC (Athai_41490).

Arginine biosynthesis, ornithine => arginine (module M00844, complete in this genome):
(1) Carbamoyl phosphate + L-Ornithine => L-Citrulline. Carbamoyl phosphate + L-Ornithine <=> Orthophosphate + L-Citrulline (R01398, EC 2.1.3.3). Catalysed by ornithine carbamoyltransferase: argF (Athai_30720).
(2) L-Citrulline + L-Aspartate => N-(L-Arginino)succinate. ATP + L-Citrulline + L-Aspartate <=> AMP + Diphosphate + N-(L-Arginino)succinate (R01954, EC 6.3.4.5). Catalysed by argininosuccinate synthase: argG (Athai_40500).
(3) N-(L-Arginino)succinate => L-Arginine + Fumarate. N-(L-Arginino)succinate <=> Fumarate + L-Arginine (R01086, EC 4.3.2.1). Catalysed by argininosuccinate lyase: argH_1 (Athai_13770), argH_2 (Athai_30700).

Cysteine biosynthesis, homocysteine + serine => cysteine (module M00338, complete in this genome):
(1) L-Serine + L-Homocysteine => L-Cystathionine. L-Serine + L-Homocysteine <=> L-Cystathionine + H2O (R01290, EC 4.2.1.22). Catalysed by cystathionine beta-synthase: Athai_05410.
(2) L-Cystathionine => L-Cysteine. L-Cystathionine + H2O <=> L-Cysteine + Ammonia + 2-Oxobutanoate (R01001, EC 4.4.1.1). Catalysed by cystathionine gamma-lyase: cysA (Athai_22330).

Methionine biosynthesis, aspartate => homoserine => methionine (module M00017, partly present):
(1) L-Aspartate => 4-Phospho-L-aspartate. Reaction R00480 (lysC), as in step 1 of module M00016.
(2) 4-Phospho-L-aspartate => L-Aspartate 4-semialdehyde. Reaction R02291 (asd_1, asd_2), as in step 2 of module M00016.
(3) L-Aspartate 4-semialdehyde => L-Homoserine. Reaction R01773 (thrA), as in step 3 of module M00018. Alternatively: Reaction R01775 (thrA), as in step 3 of module M00018.
(4) L-Homoserine => O-Succinyl-L-homoserine. Reaction R01777. No gene is listed for this step.
(5) O-Succinyl-L-homoserine => L-Cystathionine. O-Succinyl-L-homoserine + L-Cysteine <=> L-Cystathionine + Succinate (R03260, EC 2.5.1.48). Catalysed by cystathionine gamma-synthase: Athai_05470.
(6) From the product of step 3: L-Homoserine => O-Phospho-L-homoserine. Reaction R01771 (thrB), as in step 4 of module M00018.
(7) O-Phospho-L-homoserine => L-Cystathionine. Reaction R13363. No gene is listed for this step.
(8) L-Cystathionine => L-Homocysteine. L-Cystathionine + H2O <=> L-Homocysteine + Ammonia + Pyruvate (R01286, EC 4.4.1.13). Catalysed by cysteine-S-conjugate beta-lyase: Athai_26610.
(9) L-Homocysteine => L-Methionine. 5-Methyltetrahydrofolate + L-Homocysteine <=> Tetrahydrofolate + L-Methionine (R00946, EC 2.1.1.13). Catalysed by 5-methyltetrahydrofolate--homocysteine methyltransferase: metH (Athai_31540). Alternatively: 5-Methyltetrahydropteroyltri-L-glutamate + L-Homocysteine <=> Tetrahydropteroyltri-L-glutamate + L-Methionine (R04405, EC 2.1.1.14). Catalysed by 5-methyltetrahydropteroyltriglutamate--homocysteine methyltransferase: Athai_32660.

Histidine biosynthesis, PRPP => histidine (module M00026, partly present):
(1) 5-Phospho-alpha-D-ribose 1-diphosphate => 1-(5-Phospho-D-ribosyl)-ATP. 1-(5-Phospho-D-ribosyl)-ATP + Diphosphate <=> ATP + 5-Phospho-alpha-D-ribose 1-diphosphate (R01071, EC 2.4.2.17). Catalysed by ATP phosphoribosyltransferase: hisG (Athai_30880).
(2) 1-(5-Phospho-D-ribosyl)-ATP => Phosphoribosyl-AMP. 1-(5-Phospho-D-ribosyl)-ATP + H2O <=> Phosphoribosyl-AMP + Diphosphate (R04035, EC 3.6.1.31). Catalysed by phosphoribosyl-ATP pyrophosphohydrolase: hisE (Athai_30890).
(3) Phosphoribosyl-AMP => 5-(5-Phospho-D-ribosylaminoformimino)-1-(5-phosphoribosyl)-imidazole-4-carboxamide. Phosphoribosyl-AMP + H2O <=> 5-(5-Phospho-D-ribosylaminoformimino)-1-(5-phosphoribosyl)-imidazole-4-carboxamide (R04037, EC 3.5.4.19). Catalysed by phosphoribosyl-AMP cyclohydrolase: Athai_24920.
(4) 5-(5-Phospho-D-ribosylaminoformimino)-1-(5-phosphoribosyl)-imidazole-4-carboxamide <=> N-(5'-Phospho-D-1'-ribulosylformimino)-5-amino-1-(5''-phospho-D-ribosyl)-4-imidazolecarboxamide (R04640, EC 5.3.1.16). Catalysed by phosphoribosyl isomerase A: hisA (Athai_24830).
(5) N-(5'-Phospho-D-1'-ribulosylformimino)-5-amino-1-(5''-phospho-D-ribosyl)-4-imidazolecarboxamide => D-erythro-1-(Imidazol-4-yl)glycerol 3-phosphate. N-(5'-Phospho-D-1'-ribulosylformimino)-5-amino-1-(5''-phospho-D-ribosyl)-4-imidazolecarboxamide + L-Glutamine <=> D-erythro-1-(Imidazol-4-yl)glycerol 3-phosphate + 1-(5'-Phosphoribosyl)-5-amino-4-imidazolecarboxamide + L-Glutamate (R04558, EC 4.3.2.10). Catalysed by imidazole glycerol-phosphate synthase subunit HisF: hisF (Athai_24840); imidazole glycerol-phosphate synthase subunit HisH: hisH (Athai_24820).
(6) D-erythro-1-(Imidazol-4-yl)glycerol 3-phosphate => 3-(Imidazol-4-yl)-2-oxopropyl phosphate. Reaction R03457. No gene is listed for this step.
(7) 3-(Imidazol-4-yl)-2-oxopropyl phosphate => L-Histidinol phosphate. L-Histidinol phosphate + 2-Oxoglutarate <=> 3-(Imidazol-4-yl)-2-oxopropyl phosphate + L-Glutamate (R03243, EC 2.6.1.9). Catalysed by histidinol-phosphate aminotransferase: hisC_1 (Athai_19290), hisC_2 (Athai_24800), pat (Athai_55870).
(8) L-Histidinol phosphate => L-Histidinol. L-Histidinol phosphate + H2O <=> L-Histidinol + Orthophosphate (R03013, EC 3.1.3.15). Catalysed by histidinol-phosphatase: hisN (Athai_44200).
(9) L-Histidinol => L-Histidinal. L-Histidinol + NAD+ <=> L-Histidinal + NADH + H+ (R03012, EC 1.1.1.23). Catalysed by histidinol dehydrogenase: hisD (Athai_24790).
(10) L-Histidinal => L-Histidine. L-Histidinal + H2O + NAD+ <=> L-Histidine + NADH + H+ (R01163, EC 1.1.1.23). Catalysed by histidinol dehydrogenase: hisD.

Shikimate pathway, phosphoenolpyruvate + erythrose-4P => chorismate (module M00022, partly present):
(1) Phosphoenolpyruvate + D-Erythrose 4-phosphate => 2-Dehydro-3-deoxy-D-arabino-heptonate 7-phosphate. Phosphoenolpyruvate + D-Erythrose 4-phosphate + H2O <=> 2-Dehydro-3-deoxy-D-arabino-heptonate 7-phosphate + Orthophosphate (R01826, EC 2.5.1.54). Catalysed by 3-deoxy-7-phosphoheptulonate synthase: aroF_1 (Athai_41430), aroF_2 (Athai_64950).
(2) 2-Dehydro-3-deoxy-D-arabino-heptonate 7-phosphate => 3-Dehydroquinate. 2-Dehydro-3-deoxy-D-arabino-heptonate 7-phosphate <=> 3-Dehydroquinate + Orthophosphate (R03083, EC 4.2.3.4). Catalysed by 3-dehydroquinate synthase: aroB (Athai_27960).
(3) 3-Dehydroquinate => 3-Dehydroshikimate. 3-Dehydroquinate <=> 3-Dehydroshikimate + H2O (R03084, EC 4.2.1.10). Catalysed by 3-dehydroquinate dehydratase II: aroQ (Athai_27970).
(4) 3-Dehydroshikimate => Shikimate. Reaction R02413. No gene is listed for this step.
(5) Shikimate => Shikimate 3-phosphate. ATP + Shikimate <=> ADP + Shikimate 3-phosphate (R02412, EC 2.7.1.71). Catalysed by shikimate kinase: aroK (Athai_27950).
(6) Shikimate 3-phosphate => 5-O-(1-Carboxyvinyl)-3-phosphoshikimate. Phosphoenolpyruvate + Shikimate 3-phosphate <=> Orthophosphate + 5-O-(1-Carboxyvinyl)-3-phosphoshikimate (R03460, EC 2.5.1.19). Catalysed by 3-phosphoshikimate 1-carboxyvinyltransferase: aroA1 (Athai_44150), aroA (Athai_59210).
(7) 5-O-(1-Carboxyvinyl)-3-phosphoshikimate => Chorismate. 5-O-(1-Carboxyvinyl)-3-phosphoshikimate <=> Chorismate + Orthophosphate (R01714, EC 4.2.3.5). Catalysed by chorismate synthase: aroC (Athai_27940).

Tryptophan biosynthesis, chorismate => tryptophan (module M00023, partly present):
(1) Chorismate => Anthranilate. Chorismate + Ammonia <=> Anthranilate + Pyruvate + H2O (R00985, EC 4.1.3.27). Catalysed by anthranilate synthase component I: trpE (Athai_24930). Alternatively: Chorismate + L-Glutamine <=> Anthranilate + Pyruvate + L-Glutamate (R00986, EC 4.1.3.27). Catalysed by anthranilate synthase component I: trpE.
(2) Anthranilate => N-(5-Phospho-D-ribosyl)anthranilate. N-(5-Phospho-D-ribosyl)anthranilate + Diphosphate <=> Anthranilate + 5-Phospho-alpha-D-ribose 1-diphosphate (R01073, EC 2.4.2.18). Catalysed by anthranilate phosphoribosyltransferase: trpD (Athai_42150).
(3) N-(5-Phospho-D-ribosyl)anthranilate <=> 1-(2-Carboxyphenylamino)-1-deoxy-D-ribulose 5-phosphate (R03509, EC 5.3.1.24). Catalysed by phosphoribosyl isomerase A: hisA.
(4) 1-(2-Carboxyphenylamino)-1-deoxy-D-ribulose 5-phosphate => Indoleglycerol phosphate. 1-(2-Carboxyphenylamino)-1-deoxy-D-ribulose 5-phosphate <=> Indoleglycerol phosphate + CO2 + H2O (R03508, EC 4.1.1.48). Catalysed by indole-3-glycerol phosphate synthase: trpC (Athai_24950).
(5) Indoleglycerol phosphate => L-Tryptophan. L-Serine + Indoleglycerol phosphate <=> L-Tryptophan + D-Glyceraldehyde 3-phosphate + H2O (R02722, EC 4.2.1.20). Catalysed by tryptophan synthase alpha chain: trpA (Athai_24970); tryptophan synthase beta chain: trpB (Athai_24960).

Phenylalanine biosynthesis, chorismate => phenylpyruvate => phenylalanine (module M00024, partly present):
(1) Chorismate <=> Prephenate (R01715, EC 5.4.99.5). Catalysed by chorismate mutase: Athai_52530.
(2) Prephenate => Phenylpyruvate. Prephenate <=> Phenylpyruvate + H2O + CO2 (R01373, EC 4.2.1.51). Catalysed by prephenate dehydratase: Athai_61590.
(3) Phenylpyruvate => L-Phenylalanine. L-Phenylalanine + 2-Oxoglutarate <=> Phenylpyruvate + L-Glutamate (R00694, EC 2.6.1.9). Catalysed by histidinol-phosphate aminotransferase: hisC_1, hisC_2, pat.

Tyrosine biosynthesis, chorismate => HPP => tyrosine (module M00025, partly present):
(1) Chorismate => Prephenate. Reaction R01715 (Athai_52530), as in step 1 of module M00024.
(2) Prephenate => 3-(4-Hydroxyphenyl)pyruvate. Prephenate + NAD+ <=> 3-(4-Hydroxyphenyl)pyruvate + CO2 + NADH + H+ (R01728, EC 1.3.1.12). Catalysed by prephenate dehydrogenase: Athai_59270.
(3) 3-(4-Hydroxyphenyl)pyruvate => L-Tyrosine. L-Tyrosine + 2-Oxoglutarate <=> 3-(4-Hydroxyphenyl)pyruvate + L-Glutamate (R00734, EC 2.6.1.9). Catalysed by histidinol-phosphate aminotransferase: hisC_1, hisC_2, pat.

Isoleucine biosynthesis, pyruvate => 2-oxobutanoate (module M00535, partly present):
(1) Pyruvate => (R)-2-Methylmalate. Reaction R07399. No gene is listed for this step.
(2) (R)-2-Methylmalate => 2-Methylmaleate. (R)-2-Methylmalate <=> 2-Methylmaleate + H2O (R03896, EC 4.2.1.35). Catalysed by 3-isopropylmalate/(R)-2-methylmalate dehydratase large subunit: leuC (Athai_22260); 3-isopropylmalate/(R)-2-methylmalate dehydratase small subunit: leuD (Athai_22270).
(3) 2-Methylmaleate => D-erythro-3-Methylmalate. 2-Methylmaleate + H2O <=> D-erythro-3-Methylmalate (R03898, EC 4.2.1.35). Catalysed by 3-isopropylmalate/(R)-2-methylmalate dehydratase large subunit: leuC; 3-isopropylmalate/(R)-2-methylmalate dehydratase small subunit: leuD.
(4) D-erythro-3-Methylmalate => 2-Oxobutanoate. 2-Oxobutanoate + CO2 + NADH + H+ <=> D-erythro-3-Methylmalate + NAD+ (R00994, EC 1.1.1.85). Catalysed by 3-isopropylmalate dehydrogenase: leuB (Athai_22060).

Serine biosynthesis, glycerate-3P => serine (module M00020, partly present):
(1) 3-Phospho-D-glycerate <=> 3-Phosphonooxypyruvate. 3-Phospho-D-glycerate + NAD+ <=> 3-Phosphonooxypyruvate + NADH + H+ (R01513, EC 1.1.1.95). Catalysed by D-3-phosphoglycerate dehydrogenase / 2-oxoglutarate reductase: serA (Athai_32980), Athai_64310.
(2) 3-Phosphonooxypyruvate <=> O-Phospho-L-serine. O-Phospho-L-serine + 2-Oxoglutarate <=> 3-Phosphonooxypyruvate + L-Glutamate (R04173, EC 2.6.1.52). Catalysed by phosphoserine aminotransferase: serC (Athai_03590).
(3) O-Phospho-L-serine => L-Serine. Reaction R00582. No gene is listed for this step.

Formaldehyde assimilation, ribulose monophosphate pathway (module M00345, partly present):
(1) D-Ribulose 5-phosphate + Formaldehyde <=> D-arabino-Hex-3-ulose 6-phosphate. Reaction R05338. No gene is listed for this step.
(2) D-arabino-Hex-3-ulose 6-phosphate <=> D-Fructose 6-phosphate. Reaction R05339. No gene is listed for this step.
(3) D-Fructose 6-phosphate <=> D-Fructose 1,6-bisphosphate. ATP + D-Fructose 6-phosphate <=> ADP + D-Fructose 1,6-bisphosphate (R00756, EC 2.7.1.11). Catalysed by ATP-dependent phosphofructokinase / diphosphate-dependent phosphofructokinase: pfkA1 (Athai_41500), pfkA3 (Athai_61990).
(4) D-Fructose 1,6-bisphosphate <=> D-Glyceraldehyde 3-phosphate. D-Fructose 1,6-bisphosphate <=> Glycerone phosphate + D-Glyceraldehyde 3-phosphate (R01068, EC 4.1.2.13). Catalysed by fructose-bisphosphate aldolase, class II: Athai_02580, fba (Athai_65890); fructose-bisphosphate aldolase, class I: Athai_09160.

Further reactions:
L-Threonine => 2-Oxobutanoate. L-Threonine <=> 2-Oxobutanoate + Ammonia (R00996, EC 4.3.1.19). Catalysed by threonine dehydratase: Athai_19850, Athai_20890.
L-Methionine => S-Adenosyl-L-methionine. Orthophosphate + Diphosphate + S-Adenosyl-L-methionine <=> ATP + L-Methionine + H2O (R00177, EC 2.5.1.6). Catalysed by S-adenosylmethionine synthetase: metK (Athai_28130), Athai_38680.
L-Arginine => L-Ornithine + Urea. L-Arginine + H2O <=> L-Ornithine + Urea (R00551, EC 3.5.3.1). Catalysed by arginase: Athai_20960, Athai_60870.
L-Arogenate => L-Phenylalanine. L-Arogenate <=> L-Phenylalanine + H2O + CO2 (R00691, EC 4.2.1.51). Catalysed by prephenate dehydratase: Athai_61590.
O-Acetyl-L-serine + Hydrogen sulfide => L-Cysteine. O-Acetyl-L-serine + Hydrogen sulfide <=> L-Cysteine + Acetate (R00897, EC 2.5.1.47). Catalysed by cysteine synthase: Athai_55780.
D-Ribose 5-phosphate => 5-Phospho-alpha-D-ribose 1-diphosphate. ATP + D-Ribose 5-phosphate <=> AMP + 5-Phospho-alpha-D-ribose 1-diphosphate (R01049, EC 2.7.6.1). Catalysed by ribose-phosphate pyrophosphokinase: prs (Athai_04570), Athai_36470.
L-Aspartate 4-semialdehyde => L-2,4-Diaminobutanoate. L-Glutamate + L-Aspartate 4-semialdehyde <=> 2-Oxoglutarate + L-2,4-Diaminobutanoate (R06977, EC 2.6.1.76). Catalysed by diaminobutyrate-2-oxoglutarate transaminase: ectB (Athai_19320).
3-Methyl-2-oxobutanoic acid => alpha-Isopropylmalate. alpha-Isopropylmalate + CoA <=> Acetyl-CoA + 3-Methyl-2-oxobutanoic acid + H2O (R01213, EC 2.3.3.13). Catalysed by 2-isopropylmalate synthase: leuA_1 (Athai_22130), leuA_2 (Athai_66870).
alpha-Isopropylmalate => (2R,3S)-3-Isopropylmalate. (2R,3S)-3-Isopropylmalate <=> alpha-Isopropylmalate (R10170, EC 4.2.1.33). Catalysed by 3-isopropylmalate/(R)-2-methylmalate dehydratase large subunit: leuC; 3-isopropylmalate/(R)-2-methylmalate dehydratase small subunit: leuD.
(2R,3S)-3-Isopropylmalate => 4-Methyl-2-oxopentanoate. (2R,3S)-3-Isopropylmalate + NAD+ <=> 4-Methyl-2-oxopentanoate + CO2 + NADH + H+ (R10052, EC 1.1.1.85). Catalysed by 3-isopropylmalate dehydrogenase: leuB.
L-Aspartate => L-Asparagine. ATP + L-Aspartate + L-Glutamine + H2O <=> AMP + Diphosphate + L-Asparagine + L-Glutamate (R00578, EC 6.3.5.4). Catalysed by asparagine synthase (glutamine-hydrolysing): asnB (Athai_33420).
L-Glutamate => L-Glutamine. ATP + L-Glutamate + Ammonia <=> ADP + Orthophosphate + L-Glutamine (R00253, EC 6.3.1.2). Catalysed by glutamine synthetase: glnA4-1 (Athai_23410), Athai_36620, glnA (Athai_37730).
L-Glutamine => L-Glutamate. 2 L-Glutamate + NADP+ <=> L-Glutamine + 2-Oxoglutarate + NADPH + H+ (R00114, EC 1.4.1.13). Catalysed by glutamate synthase (NADPH) large chain: gltB (Athai_25050); glutamate synthase (NADPH) small chain: Athai_25060.
Glycine <=> L-Serine. 5,10-Methylenetetrahydrofolate + Glycine + H2O <=> Tetrahydrofolate + L-Serine (R00945, EC 2.1.2.1). Catalysed by glycine hydroxymethyltransferase: glyA_1 (Athai_07270), glyA_2 (Athai_26590).
L-Serine => Pyruvate. L-Serine <=> Pyruvate + Ammonia (R00220, EC 4.3.1.17, 4.3.1.19). Catalysed by L-serine dehydratase: sdaA (Athai_03720); threonine dehydratase: Athai_19850, Athai_20890.
(S)-1-Pyrroline-5-carboxylate => L-Proline. L-Proline + NAD+ <=> (S)-1-Pyrroline-5-carboxylate + NADH + H+ (R01248, EC 1.5.1.2). Catalysed by pyrroline-5-carboxylate reductase: proC.
O-Phospho-L-serine => L-Cysteine. O-Phospho-L-serine + Hydrogen sulfide <=> L-Cysteine + Orthophosphate (R07274, EC 2.5.1.47). Catalysed by cysteine synthase: Athai_55780.
L-Histidinol => L-Histidine. L-Histidinol + 2 NAD+ + H2O <=> L-Histidine + 2 NADH + 2 H+ (R01158, EC 1.1.1.23). Catalysed by histidinol dehydrogenase: hisD.
L-Leucine <=> 4-Methyl-2-oxopentanoate. L-Leucine + 2-Oxoglutarate <=> 4-Methyl-2-oxopentanoate + L-Glutamate (R01090, EC 2.6.1.42). Catalysed by branched-chain amino acid aminotransferase: ilvE.

Modules complete in this genome:
Valine/isoleucine biosynthesis, pyruvate => valine / 2-oxobutanoate => isoleucine (M00019)
Ornithine biosynthesis, glutamate => ornithine (M00028)
Ectoine biosynthesis, aspartate => ectoine (M00033)
Cysteine biosynthesis, homocysteine + serine => cysteine (M00338)
Citrate cycle, first carbon oxidation, oxaloacetate => 2-oxoglutarate (M00010)
Glycolysis, core module involving three-carbon compounds (M00002)
PRPP biosynthesis, ribose-5P => PRPP (M00005)
Pentose phosphate pathway, non-oxidative phase, fructose-6P => ribose-5P (M00007)
Proline biosynthesis, glutamate => proline (M00015)
Lysine biosynthesis, succinyl-DAP pathway, aspartate => lysine (M00016)
Threonine biosynthesis, aspartate => homoserine => threonine (M00018)
Isoleucine biosynthesis, threonine => 2-oxobutanoate => isoleucine (M00570)
Leucine biosynthesis, 2-oxoisovalerate => 2-oxoisocaproate (M00432)
Arginine biosynthesis, ornithine => arginine (M00844)
